1196172.3 (emmamglass/PATHGENN): Arginine and proline metabolism
Organism: Listeria monocytogenes serotype 4b str. 02-1289
27 reactions and 39 genes.
The model file names no subsystems; reactions are grouped by the subsystem or pathway that their identifiers have in BiGG, VMH, KEGG or MetaCyc, so a group may be only a fragment of its pathway.
Identifiers like lagg:B0E33_10030 are KEGG genes, often of other species, which seem to stand in for this genome's matching genes.

- 4-Guanidinobutanamide + H2O → 4-Guanidinobutanoate + NH3 in the cytosol. 4-Guanidinobutanamide amidohydrolase (EC 3.5.1.4), encoded by lagg:B0E33_10030 or lmf:LMOf2365_2576 or fbt:D770_25305 or lmf:LMOf2365_0866.
- Creatinine + H2O ⇌ Creatine in the cytosol. Creatinine amidohydrolase (EC 3.5.2.10), encoded by lmf:LMOf2365_2619 or crs:FQB35_12790.
- ATP + Creatine ⇌ Phosphocreatine + ADP + H+ in the cytosol. ATP:creatine N-phosphotransferase (EC 2.7.3.2), encoded by opr:Ocepr_1794.
- (2S,4R)-2-amino-4-hydroxypentanedioate + 2-Oxoglutarate ⇌ (2R)-2-hydroxy-4-oxopentanedioate + L-Glutamate in the cytosol. L-erythro-4-Hydroxyglutamate:2-oxoglutarate aminotransferase (EC 2.6.1.1, 2.6.1.23), encoded by lmf:LMOf2365_1926 or pfu:PF0522.
- N-Acetylornithine + L-Glutamate ⇌ N-Acetyl-L-glutamate + Ornithine in the cytosol. 2-N-acetyl-L-ornithine:L-glutamate N-acetyltransferase (EC 2.3.1.35), encoded by lmf:LMOf2365_1612.
- Ornithine → L-Proline + NH3 in the cytosol. L-Ornithine Ammonia-Lyase (Cyclizing; L-Proline-Forming) (EC 4.3.1.12), encoded by car:cauri_1343.
- L-Proline → D-Proline in the cytosol. Proline Racemase (EC 5.1.1.4), encoded by hdi:HDIA_0807.
- NADP + L-Proline ⇌ 1-Pyrroline-5-carboxylate + NADPH + 2 H+ in the cytosol. 1-pyrroline-5-carboxylate reductase (EC 1.5.1.2), encoded by fpla:A4U99_07255 or lmf:LMOf2365_0408 or lmf:LMOf2365_1406.
- NAD + L-Proline ⇌ NADH + 2 H+ + 1-Pyrroline-5-carboxylate in the cytosol. 1-pyrroline-5-carboxylate reductase (EC 1.5.1.2), encoded by fpla:A4U99_07255 or lmf:LMOf2365_0408 or lmf:LMOf2365_1406.
- Ornithine + Carbamoylphosphate → Phosphate + H+ + Citrulline in the cytosol. Carbamoyl-phosphate:L-ornithine carbamoyltransferase (EC 2.1.3.3), encoded by kcr:Kcr_0501 or lmf:LMOf2365_1609.
- ATP + N-Acetyl-L-glutamate ⇌ n-acetylglutamyl-phosphate + ADP in the cytosol. ACETYLGLUTKIN-RXN (EC 2.7.2.8), encoded by lmf:LMOf2365_1611.
- NADPH + H+ + n-acetylglutamyl-phosphate ⇌ NADP + Phosphate + 2-Acetamido-5-oxopentanoate in the cytosol. N-Acetyl-G-Glutamyl-Phosphate Reductase, Irreversible, Mitochondrial (EC 1.2.1.38), encoded by lmf:LMOf2365_1613.
- 2-Oxoglutarate + N-Acetylornithine ⇌ 2-Acetamido-5-oxopentanoate + L-Glutamate in the cytosol. 2-N-acetyl-L-ornithine:2-oxoglutarate 5-aminotransferase (EC 2.6.1.11), encoded by lmf:LMOf2365_1610.
- Acetyl-CoA + L-Glutamate → CoA + H+ + N-Acetyl-L-glutamate in the cytosol. Amino-Acid N-Acetyltransferase (EC 2.3.1.1), encoded by lmf:LMOf2365_1612 or nth:Nther_2394.
- ATP + L-Glutamate ⇌ L-Glutamyl 5-phosphate + ADP in the cytosol. ATP-L-glutamate 5-phosphotransferase (EC 2.7.2.11), encoded by lmf:LMOf2365_1277.
- NADPH + H+ + L-Glutamyl 5-phosphate → L-Glutamate5-semialdehyde + NADP + Phosphate in the cytosol. Glutamate-5-Semialdehyde Dehydrogenase, Glyoxysome (EC 1.2.1.41), encoded by lmf:LMOf2365_1276.
- trans-4-Hydroxy-L-proline + NAD ⇌ 3-Hydroxy-L-1-pyrroline-5-carboxylate + NADH + 2 H+ in the cytosol. HPROa (EC 1.5.1.2), encoded by fpla:A4U99_07255 or lmf:LMOf2365_0408 or lmf:LMOf2365_1406.
- NADP + trans-4-Hydroxy-L-proline ⇌ NADPH + 2 H+ + 3-Hydroxy-L-1-pyrroline-5-carboxylate in the cytosol. L-hydroxyproline dehydrogenase (NADP) (EC 1.5.1.2), encoded by fpla:A4U99_07255 or lmf:LMOf2365_0408 or lmf:LMOf2365_1406.
- gamma-L-Glutamylputrescine + H2O + O2 → gamma-glutamyl-gamma-butyraldehyde + NH3 + H2O2 in the cytosol. rxn05124 (EC 1.4.3.-, 1.4.3.M3), encoded by bac:BamMC406_5161.
- Allophanate + H2O + 3 H+ → 2 CO2 + 2 NH3 in the cytosol. Urea-1-carboxylate amidohydrolase (EC 3.5.1.54), encoded by ndp:E2C04_14660.
- Putrescine + Acetyl-CoA → N-Acetylputrescine + CoA + H+ in the cytosol. Acetyl-Coa:Putrescine N-Acetyltransferase (EC 2.3.1.57), encoded by wfu:AXE80_07535 or fnu:FN1057 or lmf:LMOf2365_2374 or zpr:ZPR_3595 or lmf:LMOf2365_0009 or ptq:P700755_000343 or cbol:CGC65_18015.
- H2O + H+ + Creatinine ⇌ N-Methylhydantoin + NH3 in the cytosol. Creatinine iminohydrolase (EC 3.5.4.1, 3.5.4.21), encoded by sfa:Sfla_2548.
- 2 H2O + ATP + N-Methylhydantoin → N-Carbamoylsarcosine + ADP + Phosphate + 2 H+ in the cytosol. N-Methylimidazolidine-2,4-dione amidohydrolase (ATP-hydrolysing) (EC 3.5.2.14), encoded by osg:BST96_03970.
- D-Aspartate + 4-Hydroxy-2-oxoglutarate ⇌ 4-Hydroxy-L-glutamate + Oxaloacetate in the cytosol. D-Aspartate:2-oxoglutarate aminotransferase (EC 2.6.1.21), encoded by lmf:LMOf2365_1641.
- L-Arginine + H+ ⇌ CO2 + Agmatine in the cytosol. ARGDC (EC 4.1.1.19), encoded by spor:SporoP33_09465.
- H2O + Agmatine → NH3 + N-Carbamoylputrescine in the cytosol. AGMATINE-DEIMINASE-RXN (EC 3.5.3.12), encoded by lmf:LMOf2365_0047 or lmf:LMOf2365_0049.
- H2O + L-Arginine → NH3 + Citrulline in the cytosol. ARGININE-DEIMINASE-RXN (EC 3.5.3.6), encoded by lmog:BN389_00530.

Genes: lmf:LMOf2365_0047, lmf:LMOf2365_0049, lagg:B0E33_10030, lmf:LMOf2365_2576, fbt:D770_25305, lmf:LMOf2365_0866, car:cauri_1343, hdi:HDIA_0807, lmf:LMOf2365_2619, crs:FQB35_12790, lmf:LMOf2365_1612, nth:Nther_2394, lmf:LMOf2365_1926, pfu:PF0522, lmf:LMOf2365_1611, fpla:A4U99_07255, lmf:LMOf2365_0408, lmf:LMOf2365_1406, bac:BamMC406_5161, ndp:E2C04_14660, wfu:AXE80_07535, fnu:FN1057, lmf:LMOf2365_2374, zpr:ZPR_3595, lmf:LMOf2365_0009, ptq:P700755_000343, cbol:CGC65_18015, sfa:Sfla_2548, lmf:LMOf2365_1641, lmf:LMOf2365_1277, lmf:LMOf2365_1610, spor:SporoP33_09465, opr:Ocepr_1794, lmog:BN389_00530, osg:BST96_03970, lmf:LMOf2365_1276, kcr:Kcr_0501, lmf:LMOf2365_1609, lmf:LMOf2365_1613